SRR9222096.asm1 (Gibbons-Lab/2021_microbiome_course_data): Cysteine Metabolism
Organism: an organism or community that the file does not name
16 reactions and 24 genes.
The model file names no subsystems; reactions are grouped by the subsystem or pathway that their identifiers have in BiGG, VMH, KEGG or MetaCyc, so a group may be only a fragment of its pathway.

reaction | equation | compartment | EC | gene rule | PMID
3SALATAi: 3-sulfino-alanine transaminase (irreversible) | 3-Sulfino-L-alanine + 2-Oxoglutarate + H+ <=> 3-Sulfinopyruvate + L-Glutamate | cytosol | 2.6.1.1 | k141_363_41 or k141_543_106 | -
AMPTASECG: Alanyl aminopeptidase (cys-gly) | Cys Gly + H2O => L-Cysteine + Glycine | cytosol | 3.4.11.1, 3.4.11.2, 3.4.11.23, 3.4.13.-, 3.4.13.18 | k141_363_109 or k141_411_74 or k141_65_150 or k141_65_207 or (k141_413_19 and k141_50_119) | -
CYSDS: Cysteine Desulfhydrase | L-Cysteine + H2O => Hydrogen sulfide + Ammonium + Pyruvate | cytosol | 4.4.1.1, 4.4.1.28, 4.4.1.8 | k141_470_10 or k141_65_131 or k141_73_136 | -
CYSS: Cysteine synthase | O-Acetyl-L-serine + Hydrogen sulfide => Acetate + L-Cysteine + H+ | cytosol | 2.5.1.47, 2.5.1.65 | k141_470_10 or k141_65_143 | -
CYSTA: Cysteine transaminase | 2-Oxoglutarate + L-Cysteine => L-Glutamate + Mercaptopyruvate | cytosol | 2.6.1.1, 2.6.1.3 | k141_363_41 or k141_543_106 | -
CYSS_2: Cysteine synthase | O-Acetyl-L-serine + Hydrogen sulfide => Acetate + L-Cysteine + H+ | cytosol | 2.5.1.47, 2.5.1.65 | k141_65_143 | -
ASPA2 | 3-Sulfino-L-alanine + 2-Oxoglutarate + H+ => 3-Sulfinopyruvate + L-Glutamate | cytosol | - | k141_543_106 | -
SADT2: Sulfate adenyltransferase | ATP + GTP + H2O + Sulfate => Adenosine 5'-phosphosulfate + GDP + Phosphate + Diphosphate | cytosol | 2.7.7.4 | k141_177_130 and k141_177_131 | -
ADSK: Adenylyl-sulfate kinase | Adenosine 5'-phosphosulfate + ATP => ADP + H+ + 3'-Phosphoadenylyl sulfate | cytosol | 2.7.1.25 | k141_177_129 or k141_177_131 or (k141_177_130 and k141_177_131) | -
PAPSR: Phosphoadenylyl-sulfate reductase (thioredoxin) | 3'-Phosphoadenylyl sulfate + Reduced thioredoxin => 2 H+ + Adenosine 3',5'-bisphosphate + Sulfite + Oxidized thioredoxin | cytosol | 1.8.4.8 | k141_31_17 or k141_543_114 | -
BPNT: 3',5'-bisphosphate nucleotidase | H2O + Adenosine 3',5'-bisphosphate => AMP + Phosphate | cytosol | 3.1.3.7, 3.1.3.97 | k141_177_127 or k141_411_22 | -
SULR: Sulfite reductase (NADPH2) | 5 H+ + 3 NADPH + Sulfite => 3 H2O + Hydrogen sulfide + 3 NADP+ | cytosol | 1.8.1.2 | k141_100_73 or k141_69_2 | -
SERAT: Serine O-acetyltransferase | Acetyl-CoA + L-Serine <=> O-Acetyl-L-serine + CoA | cytosol | 2.3.1.30 | k141_421_146 or k141_425_14 or k141_65_72 | -
AHSERL4: Cysteine synthase  Thiosulfate | O-Acetyl-L-serine + Reduced thioredoxin + Thiosulfate => Acetate + L-Cysteine + H+ + Sulfite + Oxidized thioredoxin | cytosol | 2.5.1.47, 2.5.1.49, 4.2.99.8 | k141_470_10 or k141_65_143 | -
SLCYSS: O-acetyl-L-serine sulfhydrylase | O-Acetyl-L-serine + Thiosulfate => Acetate + S-Sulfo-L-cysteine | cytosol | 2.5.1.47 | k141_65_143 or k141_73_136 | -
SCYSSL: S-sulfo-L-cysteine sulfite lyase | 2 Reduced glutathione + S-Sulfo-L-cysteine => L-Cysteine + Oxidized glutathione + H+ + Sulfite | cytosol | - | - | -